# Valine, leucine and isoleucine degradation - Afipia carboxidovorans OM5 (Goettingen)
KEGG pathway ocg00280
Organism: Afipia carboxidovorans OM5 (Goettingen) (Prokaryotes > Bacteria > Alphaproteobacteria > Afipia)
Genes are placed on KEGG's reference pathway by orthology. The organism may not use every step.
Class: Metabolism > Amino acid metabolism

[Reactions]
L-Leucine <=> 4-Methyl-2-oxopentanoate. L-Leucine + 2-Oxoglutarate <=> 4-Methyl-2-oxopentanoate + L-Glutamate (R01090, EC 2.6.1.42). Catalysed by branched-chain amino acid aminotransferase: ilvE (OCA5_c09060), OCA5_c27500.
Enzyme N6-(dihydrolipoyl)lysine => Enzyme N6-(lipoyl)lysine. Enzyme N6-(dihydrolipoyl)lysine + NAD+ <=> Enzyme N6-(lipoyl)lysine + NADH + H+ (R07618, EC 1.8.1.4). Catalysed by dihydrolipoyl dehydrogenase: lpd1 (OCA5_c17520), lpd2 (OCA5_c33590).
(S)-Methylmalonyl-CoA <=> (R)-Methylmalonyl-CoA. (R)-Methylmalonyl-CoA <=> (S)-Methylmalonyl-CoA (R02765, EC 5.1.99.1). Catalysed by methylmalonyl-CoA/ethylmalonyl-CoA epimerase: OCA5_c20820.
2-Methylbut-2-enoyl-CoA => (2S,3S)-3-Hydroxy-2-methylbutanoyl-CoA. (2S,3S)-3-Hydroxy-2-methylbutanoyl-CoA <=> 2-Methylbut-2-enoyl-CoA + H2O (R04204, EC 4.2.1.17). Catalysed by 3-hydroxyacyl-CoA dehydrogenase / enoyl-CoA hydratase / 3-hydroxybutyryl-CoA epimerase: fadJ (OCA5_c27450).
(2S,3S)-3-Hydroxy-2-methylbutanoyl-CoA <=> 2-Methylacetoacetyl-CoA. (2S,3S)-3-Hydroxy-2-methylbutanoyl-CoA + NAD+ <=> 2-Methylacetoacetyl-CoA + NADH + H+ (R04203, EC 1.1.1.35). Catalysed by 3-hydroxyacyl-CoA dehydrogenase / enoyl-CoA hydratase / 3-hydroxybutyryl-CoA epimerase: fadJ.
2-Methylacetoacetyl-CoA => Propanoyl-CoA + Acetyl-CoA. Propanoyl-CoA + Acetyl-CoA <=> CoA + 2-Methylacetoacetyl-CoA (R00927, EC 2.3.1.16). Catalysed by acetyl-CoA acyltransferase: fadA1 (OCA5_c06900).
Acetyl-CoA <=> Acetoacetyl-CoA. 2 Acetyl-CoA <=> CoA + Acetoacetyl-CoA (R00238, EC 2.3.1.16, 2.3.1.9). Catalysed by acetyl-CoA C-acetyltransferase: phbA (OCA5_c04030), fadA2 (OCA5_c27460), OCA5_c29670; acetyl-CoA acyltransferase: fadA1.
2-Methylprop-2-enoyl-CoA => (S)-3-Hydroxyisobutyryl-CoA. 2-Methylprop-2-enoyl-CoA + H2O <=> (S)-3-Hydroxyisobutyryl-CoA (R04224, EC 4.2.1.17). Catalysed by 3-hydroxyacyl-CoA dehydrogenase / enoyl-CoA hydratase / 3-hydroxybutyryl-CoA epimerase: fadJ.
(S)-3-Hydroxyisobutyrate <=> (S)-Methylmalonate semialdehyde. (S)-3-Hydroxyisobutyrate + NAD+ <=> (S)-Methylmalonate semialdehyde + NADH + H+ (R05066, EC 1.1.1.31). Catalysed by 3-hydroxyisobutyrate dehydrogenase: mmsB (OCA5_c15720), garR (OCA5_c29660).
(S)-Methylmalonate semialdehyde => Methylmalonate. (S)-Methylmalonate semialdehyde + NAD+ + H2O <=> Methylmalonate + NADH + H+ (R03869, EC 1.2.1.3). Catalysed by aldehyde dehydrogenase (NAD+): dhaS (OCA5_c28640).
Methylmalonate => (R)-Methylmalonyl-CoA. Methylmalonate + CoA + ATP <=> (R)-Methylmalonyl-CoA + AMP + Diphosphate (R03383, EC 6.2.1.-). Catalysed by malonyl-CoA/methylmalonyl-CoA synthetase: lcfB1 (OCA5_c02360).
3-Methylcrotonyl-CoA <=> 3-Hydroxyisovaleryl-CoA. 3-Hydroxyisovaleryl-CoA <=> 3-Methylcrotonyl-CoA + H2O (R04137, EC 4.2.1.17). Catalysed by 3-hydroxyacyl-CoA dehydrogenase / enoyl-CoA hydratase / 3-hydroxybutyryl-CoA epimerase: fadJ.
Acetoacetate <=> Acetoacetyl-CoA. Succinyl-CoA + Acetoacetate <=> Succinate + Acetoacetyl-CoA (R00410, EC 2.8.3.5). Catalysed by 3-oxoacid CoA-transferase subunit A: ipsI (OCA5_c28500); 3-oxoacid CoA-transferase subunit B: ipsJ (OCA5_c28490).
L-Valine <=> 3-Methyl-2-oxobutanoic acid. L-Valine + 2-Oxoglutarate <=> 3-Methyl-2-oxobutanoic acid + L-Glutamate (R01214, EC 2.6.1.42). Catalysed by branched-chain amino acid aminotransferase: ilvE, OCA5_c27500.
2-Methyl-3-oxopropanoate => Propanoyl-CoA. 2-Methyl-3-oxopropanoate + CoA + NAD+ <=> Propanoyl-CoA + CO2 + NADH + H+ (R00922, EC 1.2.1.27). Catalysed by malonate-semialdehyde dehydrogenase (acetylating) / methylmalonate-semialdehyde dehydrogenase: iolA (OCA5_c06330), mmsA (OCA5_c11920).
L-Isoleucine <=> (S)-3-Methyl-2-oxopentanoic acid. L-Isoleucine + 2-Oxoglutarate <=> (S)-3-Methyl-2-oxopentanoic acid + L-Glutamate (R02199, EC 2.6.1.42). Catalysed by branched-chain amino acid aminotransferase: ilvE, OCA5_c27500.
L-3-Aminoisobutanoate <=> (S)-Methylmalonate semialdehyde. L-Alanine + (S)-Methylmalonate semialdehyde <=> Pyruvate + L-3-Aminoisobutanoate (R04187, EC 2.6.1.18). Catalysed by beta-alanine--pyruvate transaminase: OCA5_c08870.
